Arginine and proline metabolism in Carnobacterium inhibens subsp. gilichinskyi
Subsystem of KBase model GCF_000493735.1, a genome-scale metabolic model of Carnobacterium inhibens subsp. gilichinskyi. It holds 15 reactions and 11 genes.
The model file names no subsystems; reactions are grouped by the subsystem or pathway that their identifiers have in BiGG, VMH, KEGG or MetaCyc, so a group may be only a fragment of its pathway.

1. L-Arginine iminohydrolase (rxn00395_c0), EC 3.5.3.6
   H2O + L-Arginine -> NH3 + Citrulline  (cytosol)
   Genes: Q783_RS08775
   KEGG R00552

2. N2-Acetyl-L-ornithine:2-oxoglutarate aminotransferase (rxn01637_c0), EC 2.6.1.11
   2-Oxoglutarate + N-Acetylornithine <-> L-Glutamate + 2-Acetamido-5-oxopentanoate  (cytosol)
   Genes: Q783_RS01630
   KEGG R02283

3. ATP:L-glutamate 5-phosphotransferase (rxn00179_c0), EC 2.7.2.11
   ATP + L-Glutamate <-> ADP + L-Glutamyl 5-phosphate  (cytosol)
   Genes: Q783_RS00940
   KEGG R00239

4. L-glutamate-5-semialdehyde:NADP+ 5-oxidoreductase (phosphorylating) (rxn02373_c0), EC 1.2.1.41
   NADPH + H+ + L-Glutamyl 5-phosphate -> NADP + Phosphate + L-Glutamate5-semialdehyde  (cytosol)
   Genes: Q783_RS00935
   KEGG R03313

5. L-glutamate 5-semialdehyde dehydratase (spontaneous) (rxn02374_c0)
   L-Glutamate5-semialdehyde -> H2O + H+ + 1-Pyrroline-5-carboxylate  (cytosol)
   KEGG R03314

6. L-Proline:NADP+ 5-oxidoreductase (rxn00931_c0), EC 1.5.1.2
   NADP + L-Proline <-> NADPH + 2 H+ + 1-Pyrroline-5-carboxylate  (cytosol)
   Genes: Q783_RS00760
   KEGG R01251

7. L-Proline:NAD+ 5-oxidoreductase (rxn00929_c0), EC 1.5.1.2
   NAD + L-Proline <-> NADH + 2 H+ + 1-Pyrroline-5-carboxylate  (cytosol)
   Genes: Q783_RS00760
   KEGG R01248

8. Acetyl-CoA:L-glutamate N-acetyltransferase (rxn00192_c0), EC 2.3.1.1
   Acetyl-CoA + L-Glutamate -> CoA + H+ + N-Acetyl-L-glutamate  (cytosol)
   Genes: Q783_RS01620
   KEGG R00259

9. N2-Acetyl-L-ornithine:L-glutamate N-acetyltransferase (rxn01636_c0), EC 2.3.1.35
   L-Glutamate + N-Acetylornithine <-> Ornithine + N-Acetyl-L-glutamate  (cytosol)
   Genes: Q783_RS01620
   KEGG R02282

10. Carbamoyl-phosphate:L-ornithine carbamoyltransferase (rxn01019_c0), EC 2.1.3.3
   Ornithine + Carbamoylphosphate -> Phosphate + H+ + Citrulline  (cytosol)
   Genes: Q783_RS08770 and Q783_RS01635
   KEGG R01398

11. L-ornithine carboxy-lyase (putrescine-forming) (rxn00470_c0), EC 4.1.1.17
   Ornithine + H+ -> CO2 + Putrescine  (cytosol)
   KEGG R00670

12. ATP:N-acetyl-L-glutamate 5-phosphotransferase (rxn01917_c0), EC 2.7.2.8
   ATP + N-Acetyl-L-glutamate <-> ADP + n-acetylglutamyl-phosphate  (cytosol)
   Genes: Q783_RS01625
   KEGG R02649

13. N-acetyl-L-glutamate-5-semialdehyde:NADP+ 5-oxidoreductase (phosphrylating) (rxn02465_c0), EC 1.2.1.38
   NADPH + H+ + n-acetylglutamyl-phosphate -> NADP + Phosphate + 2-Acetamido-5-oxopentanoate  (cytosol)
   Genes: Q783_RS01615
   KEGG R03443

14. 4-Aminobutyraldehyde:NAD+ oxidoreductase (rxn01459_c0), EC 1.2.1.3
   H2O + NADP + 4-Aminobutanal -> NADPH + 2 H+ + GABA  (cytosol)
   Genes: Q783_RS08600
   KEGG R01986

15. 4-aminobutanal:NAD+ 1-oxidoreductase (rxn01851_c0), EC 1.2.1.-, 1.2.1.19, 1.2.1.3
   H2O + NAD + 4-Aminobutanal -> NADH + 2 H+ + GABA  (cytosol)
   Genes: Q783_RS08600
   KEGG R02549